2-methylcitrate cycle II in an organism or community that the file does not name
Subsystem of agita_genomic (mishakula-group/Dechloromonas_agitata_GSM), a genome-scale metabolic model of an organism or community that the file does not name. It holds 7 reactions and 6 genes.

1. (2S,3R)-3-hydroxybutane-1,2,3-tricarboxylate pyruvate-lyase (succinate-forming), EC 4.1.3.30
   Methylisocitrate-c0 <=> Pyruvate-c0 + Succinate-c0  (cytosol)
   Genes: NZ_KI912532_1_3467032_3468309
   KEGG R00409; MetaNetX MNXR101415

2. methyisocitrate lyase, mitochondrial, EC 4.1.3.30
   2-Methylcitrate-c0 <=> Pyruvate-c0 + Succinate-c0  (cytosol)
   Genes: NZ_KI912532_1_3467032_3468309

3. ATP:propanoate adenylyltransferase, EC 6.2.1.17
   ATP-c0 + Propionate => PPi-c0 + Propionyladenylate  (cytosol)
   Genes: NZ_KI912532_1_2342188_2344128 or NZ_KI912532_1_2902659_2904281 or NZ_KI912532_1_3363328_3361451
   KEGG R01354; MetaNetX MNXR106947

4. Propionyladenylate:CoA propionyltransferase, EC 6.2.1.17
   CoA-c0 + Propionyladenylate => H+-c0 + AMP-c0 + Propionyl-CoA-c0  (cytosol)
   Genes: NZ_KI912532_1_2342188_2344128 or NZ_KI912532_1_2902659_2904281 or NZ_KI912532_1_3363328_3361451
   KEGG R00926; MetaNetX MNXR106754

5. propanoyl-CoA:oxaloacetate C-propanoyltransferase (thioester-hydrolysing, 1-carboxyethyl-forming), EC 2.3.3.5, 4.1.3.31
   H2O-c0 + Oxaloacetate-c0 + Propionyl-CoA-c0 => H+-c0 + CoA-c0 + 2-Methylcitrate-c0  (cytosol)
   Genes: NZ_KI912532_1_2239483_2240769
   KEGG R00931; MetaNetX MNXR101417

6. Propanoate:CoA ligase (AMP-forming), EC 6.2.1.17
   ATP-c0 + CoA-c0 + Propionate => PPi-c0 + H+-c0 + AMP-c0 + Propionyl-CoA-c0  (cytosol)
   Genes: NZ_KI912532_1_2342188_2344128 or NZ_KI912532_1_2902659_2904281 or NZ_KI912532_1_3363328_3361451
   KEGG R00925; MetaNetX MNXR106753

7. (2S,3R)-3-Hydroxybutane-1,2,3-tricarboxylate hydro-lyase, EC 4.2.1.99
   Methylisocitrate-c0 <=> H2O-c0 + cis-2-Methylaconitate-c0  (cytosol)
   Genes: NZ_KI912532_1_2220418_2223012
   KEGG R04425; MetaNetX MNXR101580